Cardiolipin Biosynthesis CL(i-12:0/i-14:0/a-25:0/i-15:0) (SMP0051808, PW052716)

Organism: Homo sapiens
Category: Disease

Description
Cardiolipin (CL) is an important component of the inner mitochondrial membrane where it constitutes about 20% of the total lipid composition. It is essential for the optimal function of numerous enzymes that are involved in mitochondrial energy metabolism. (Wikipedia) Cardiolipin biosynthesis occurs mainly in the mitochondria, but there also exists an alternative synthesis route for CDP-diacylglycerol that takes place in the endoplasmic reticulum. This second route may supplement this pathway. All membrane-localized enzymes are coloured dark green in the image. First, dihydroxyacetone phosphate (or glycerone phosphate) from glycolysis is used by the cytosolic enzyme glycerol-3-phosphate dehydrogenase [NAD(+)] to synthesize sn-glycerol 3-phosphate. Second, the mitochondrial outer membrane enzyme glycerol-3-phosphate acyltransferase esterifies an acyl-group to the sn-1 position of sn-glycerol 3-phosphate to form 1-acyl-sn-glycerol 3-phosphate (lysophosphatidic acid or LPA). Third, the enzyme 1-acyl-sn-glycerol-3-phosphate acyltransferase converts LPA into phosphatidic acid (PA or 1,2-diacyl-sn-glycerol 3-phosphate) by esterifying an acyl-group to the sn-2 position of the glycerol backbone. PA is then transferred to the inner mitochondrial membrane to continue cardiolipin synthesis. Fourth, magnesium-dependent phosphatidate cytidylyltransferase catalyzes the conversion of PA into CDP-diacylglycerol. Fifth, CDP-diacylglycerol--glycerol-3-phosphate 3-phosphatidyltransferase synthesizes phosphatidylglycerophosphate (PGP). Sixth, phosphatidylglycerophosphatase and protein-tyrosine phosphatase dephosphorylates PGP to form phosphatidylglycerol (PG). Last, cardiolipin synthase catalyzes the synthesis of cardiolipin by transferring a phosphatidyl group from a second CDP-diacylglycerol to PG. It requires a divalent metal cation cofactor. Newly synthesized cardiolipins undergo remodeling, a process carried out by the enzyme tafazzin. A mutated tafazzin gene disrupts this post-synthetic remodeling and causes Barth syndrome (BTHS), an X-linked human disease (PMID: 16973164). BTHS patients seem to lack acyl specificity and consequently, many potential cardiolipin species can exist (PMID: 16226238).

Reactions
1. NADH + Dihydroxyacetone phosphate + Hydrogen Ion => NAD + Glycerol 3-phosphate; catalysed by Glycerol-3-phosphate dehydrogenase [NAD(+)], cytoplasmic (GPD1)
2. Isododecanoyl-CoA + Glycerol 3-phosphate => Coenzyme A + LPA(i-12:0/0:0); catalysed by Glycerol-3-phosphate acyltransferase 1, mitochondrial (GPAM)
3. LPA(i-12:0/0:0) + Isotetradecanoyl-CoA => Coenzyme A + PA(i-12:0/i-14:0); catalysed by 1-acyl-sn-glycerol-3-phosphate acyltransferase epsilon (AGPAT5)
4. PA(i-12:0/i-14:0) + Cytidine triphosphate => Pyrophosphate + CDP-DG(i-12:0/i-14:0); catalysed by Phosphatidate cytidylyltransferase 2 (CDS2); EC 2.7.7.41
5. Glycerol 3-phosphate + CDP-DG(i-12:0/i-14:0) => Cytidine monophosphate + PGP(i-12:0/i-14:0); catalysed by CDP-diacylglycerol--glycerol-3-phosphate 3-phosphatidyltransferase, mitochondrial (PGS1); EC 2.7.8.5
6. PGP(i-12:0/i-14:0) + Water => PG(i-12:0/i-14:0) + Phosphate; catalysed by Phosphatidylglycerophosphatase and protein-tyrosine phosphatase 1 (PTPMT1)
7. CDP-DG(a-25:0/i-15:0) + PG(i-12:0/i-14:0) => Cytidine monophosphate + CL(i-12:0/i-14:0/a-25:0/i-15:0); catalysed by Cardiolipin synthase (CRLS1)

Linked pathways
Glycolysis via Dihydroxyacetone phosphate

Proteins
Phosphatidate cytidylyltransferase 2 (CDS2, O95674); Cardiolipin synthase (CRLS1, Q9UJA2); CDP-diacylglycerol--glycerol-3-phosphate 3-phosphatidyltransferase, mitochondrial (PGS1, Q32NB8); Glycerol-3-phosphate acyltransferase 1, mitochondrial (GPAM, Q9HCL2); Glycerol-3-phosphate dehydrogenase [NAD(+)], cytoplasmic (GPD1, P21695); Phosphatidylglycerophosphatase and protein-tyrosine phosphatase 1 (PTPMT1, Q8WUK0); 1-acyl-sn-glycerol-3-phosphate acyltransferase epsilon (AGPAT5, Q9NUQ2)

Metabolites
CDP-DG(a-25:0/i-15:0); CDP-DG(i-12:0/i-14:0); CL(i-12:0/i-14:0/a-25:0/i-15:0); Coenzyme A; Cytidine monophosphate; Cytidine triphosphate; Dihydroxyacetone phosphate; Glycerol 3-phosphate; Hydrogen Ion; Isododecanoyl-CoA; Isotetradecanoyl-CoA; LPA(i-12:0/0:0); NAD; NADH; PA(i-12:0/i-14:0); PG(i-12:0/i-14:0); PGP(i-12:0/i-14:0); Phosphate; Pyrophosphate; Water

References
PMID 16678169, PMID 21173190, PMID 22409430, PMID 18238778, PMID 16460752, PMID 24549054, PMID 7772607, PMID 14702039, PMID 17974005